One subsystem of AGORA2 Streptococcus agalactiae MRI Z1 204, a genome-scale metabolic model of Streptococcus agalactiae MRI Z1 204, version 2.01: 11 reactions and 11 genes.

1. acetyl-CoA C-acyltransferase (butanoyl-CoA) (r), EC 2.3.1.16
   Acetyl-CoA + Butanoyl-CoA <-> 3-Oxohexanoyl-CoA + CoA  (cytosol)
   Genes: SAG0117_RS0106325 or (SAG0117_RS0106325 or WP_000796102.1)

2. acetyl-CoA C-acyltransferase (hexanoyl-CoA) (r), EC 2.3.1.16
   Acetyl-CoA + Hexanoyl-CoA (n-C6:0CoA) <-> 3-Oxooctanoyl-CoA + CoA  (cytosol)
   Genes: SAG0117_RS0106325

3. acetyl-CoA C-acyltransferase (octanoyl-CoA) (r), EC 2.3.1.16
   Acetyl-CoA + Octanoyl-CoA (n-C8:0CoA) <-> 3-Oxodecanoyl-CoA + CoA  (cytosol)
   Genes: SAG0117_RS0106325

4. acetyl-CoA C-acyltransferase (decanoyl-CoA) (r), EC 2.3.1.16
   Acetyl-CoA + Decanoyl-CoA (n-C10:0CoA) <-> 3-Oxododecanoyl-CoA + CoA  (cytosol)
   Genes: SAG0117_RS0106325

5. acetyl-CoA C-acyltransferase (dodecanoyl-CoA) (r), EC 2.3.1.16
   Acetyl-CoA + Dodecanoyl-CoA (n-C12:0CoA) <-> 3-Oxotetradecanoyl-CoA + CoA  (cytosol)
   Genes: SAG0117_RS0106325

6. acetyl-CoA C-acyltransferase (tetradecanoyl-CoA) (r), EC 2.3.1.16
   Acetyl-CoA + Tetradecanoyl-CoA (n-C14:0CoA) <-> 3-oxopalmitoyl-CoA(4-) + CoA  (cytosol)
   Genes: SAG0117_RS0106325

7. Acetyl Coenzyme A Acp Transacylase, EC 2.3.1.38
   acyl carrier protein + Acetyl-CoA <-> Acetyl-ACP + CoA  (cytosol)
   Genes: (SAG0117_RS0100560 or SAG0117_RS0105425) and SAG0117_RS0100585

8. (3S)-3-Hydroxyacyl-CoA:NAD+ oxidoreductase
   (S)-3-Hydroxyacyl-CoA + NAD+ <-> 3-Oxoacyl-CoA + H+ + NADH  (cytosol)
   Genes: SAG0117_RS0109855

9. (S)-3-Hydroxybutanoyl-CoA:NADP+ oxidoreductase
   3-Hydroxybutanoyl-CoA + NADP+ <-> Acetoacetyl-CoA + 2 H+ + NADPH  (cytosol)
   Genes: SAG0117_RS0109855 or WP_000153119.1

10. Malonyl Coenzyme A-Acp Transacylase, EC 2.3.1.85
   acyl carrier protein + Malonyl-CoA <-> CoA + Malonyl-[acyl-carrier protein]  (cytosol)
   Genes: SAG0117_RS0100570 or WP_001044784.1

11. Palmitoyl-CoA:retinol O-acyltransferase
   O2 + Palmitoyl-CoA (n-C16:0CoA) + All-trans-Retinol -> Retinyl Palmitate + CoA + H2O  (cytosol)
   Genes: WP_032455489.1 or SAG0117_RS0103425

Genes: SAG0117_RS0106325, WP_000796102.1, SAG0117_RS0100560, SAG0117_RS0105425, SAG0117_RS0100585, SAG0117_RS0109855, WP_000153119.1, SAG0117_RS0100570, WP_001044784.1, WP_032455489.1, SAG0117_RS0103425

Subsystem: Fatty acid oxidation